Butanoate metabolism in Staphylococcus aureus Bmb9393
Subsystem of 1321369.3 (emmamglass/PATHGENN), a genome-scale metabolic model of Staphylococcus aureus Bmb9393. It holds 6 reactions and 5 genes.
The model file names no subsystems; reactions are grouped by the subsystem or pathway that their identifiers have in BiGG, VMH, KEGG or MetaCyc, so a group may be only a fragment of its pathway.
The model names genes by KEGG entries, such as sav:SAV2472. These are probably homologs, not this organism's own genes.

1. (S,S)-Butane-2,3-diol:NAD+ oxidoreductase (rxn01686_c), EC 1.1.1.76
   (S,S)-2,3-Butanediol + NAD ⇌ NADH + H+ + ACTN  (cytosol)
   Genes: sav:SAV2472 or sau:SA0122

2. Acetoin:NAD+ oxidoreductase (rxn01685_c), EC 1.1.1.-, 1.1.1.304, 1.1.1.5
   ACTN + NAD ⇌ DTYL + NADH + H+  (cytosol)
   Genes: sav:SAV2472 or sau:SA0122

3. (R)-Acetoin:NAD+ oxidoreductase (rxn15373_c), EC 1.1.1.303
   NAD + (-)-acetoin ⇌ NADH + H+ + DTYL  (cytosol)
   Genes: sau:SA0122

4. (R,R)-Butane-2,3-diol:NAD+ oxidoreductase (rxn02112_c), EC 1.1.1.4
   BDOH + NAD ⇌ NADH + H+ + ACTN  (cytosol)
   Genes: sau:SA0122

5. (S)-2-Hydroxy-2-Methyl-3-Oxobutanoate Carboxy-Lyase (rxn15383_c), EC 4.1.1.5
   H+ + (2S)-2-hydroxy-2-methyl-3-oxobutanoate → (-)-acetoin + CO2  (cytosol)
   Genes: sau:SA2007 or sau:SA2394

6. butanal dehydrogenase (rxn34627_c), EC 1.2.1.10, 1.2.1.57, 1.2.1.87
   Butanal + NAD + CoA ⇌ NADH + H+ + Butyryl-CoA  (cytosol)
   Genes: sar:SAR0150